One subsystem of bin47.mdl (vicru93/Community-scale-metabolic-modelling-in-AD), a genome-scale metabolic model of an organism or community that the file does not name: 6 reactions and 2 genes.
The model file names no subsystems; reactions are grouped by the subsystem or pathway that their identifiers have in BiGG, VMH, KEGG or MetaCyc, so a group may be only a fragment of its pathway.

1. iron (II) transport via diffusion (extracellular to periplasm)
   Fe2+ [cytosol] ⇌ Fe2+ [extracellular space]
   Genes: bin47.fa_assembly.RAST.CDS.414_mRNA and bin47.fa_assembly.RAST.CDS.414
   MetaNetX MNXR99505

2. pyruvate reversible transport via proton symport
   Pyruvate [extracellular space] + H+ [extracellular space] ⇌ Pyruvate [cytosol] + H+ [cytosol]
   MetaNetX MNXR103385

3. Ammonia transport via diffusion
   NH3 [extracellular space] ⇌ NH3 [cytosol]
   Rhea 28749; MetaNetX MNXR101950

4. acetate reversible transport via proton symport, EC 2.A.1.13.-
   Acetate [extracellular space] + H+ [extracellular space] ⇌ Acetate [cytosol] + H+ [cytosol]
   MetaNetX MNXR95429

5. GABA-specific permease
   H+ [extracellular space] + 5-Aminolevulinate [extracellular space] → H+ [cytosol] + 5-Aminolevulinate [cytosol]
   MetaNetX MNXR95061

6. NADP transporter
   NADP [extracellular space] → NADP [cytosol]
   MetaNetX MNXR101896

Genes: bin47.fa_assembly.RAST.CDS.414_mRNA, bin47.fa_assembly.RAST.CDS.414

Subsystem: Transport, extracellular